L_lactis_3A (DriesClose/Validation-PaRMMoSaHN): formate assimilation into 5,10-methylenetetrahydrofolate
Organism: an organism or community that the file does not name
3 reactions and 2 genes.

1. Formate:tetrahydrofolate ligase (ADP-forming), EC 6.3.4.3
   ATP + Formate + Tetrahydrofolate -> Phosphate + ADP + 10-Formyltetrahydrofolate  (cytosol)
   Genes: EABAIN_05345

2. 5,10-Methenyltetrahydrofolate 5-hydrolase(decyclizing), EC 3.5.4.9
   H2O + 5-10-Methenyltetrahydrofolate <-> H+ + 10-Formyltetrahydrofolate  (cytosol)
   Genes: EABAIN_04590

3. 5,10-methylenetetrahydrofolate:NADP+ oxidoreductase, EC 1.5.1.5
   NADP + 5-10-Methylenetetrahydrofolate <-> NADPH + 5-10-Methenyltetrahydrofolate  (cytosol)
   Genes: EABAIN_04590

Genes: EABAIN_05345, EABAIN_04590